ALANINE AND ASPARTATE METABOLISM in an organism or community that the file does not name
Subsystem of reduced_model_S23 (LewisLabUCSD/iCHO3K), a genome-scale metabolic model of an organism or community that the file does not name. It holds 9 reactions and 9 genes.

reaction | equation | compartment | EC | gene rule | PMID
ASNNm: L-asparaginase (mitochondrial) | l-asparagine + h2o => l-aspartate(1-) + ammonium | mitochondrion | 3.5.1.1, 3.5.1.38, 3.5.5.4 | Asrgl1 | -
ASPTAm: aspartate transaminase | l-aspartate(1-) + 2-oxoglutarate <=> l-glutamate(1-) + oxaloacetate | mitochondrion | 2.6.1.1 | Got2 | -
DASPO1p: D-aspartate oxidase, peroxisomal | d-aspartate(1-) + h2o + o2 => hydrogen peroxide + ammonium + oxaloacetate | peroxisome | 1.4.3.1, 1.4.3.15 | Ddo | -
r0085: 2-Oxoglutaramate amidohydrolase | h2o + 2-oxoglutaramate => ammonium + 2-oxoglutarate | cytosol | 3.5.1.111, 3.5.1.3 | Nit2 | -
ASPTA: aspartate transaminase | l-aspartate(1-) + 2-oxoglutarate <=> l-glutamate(1-) + oxaloacetate | cytosol | 2.6.1.1 | Got1 or Got1l1 | -
GAUGE-R00270 | ammonium [cytosol] + 2-oxoglutarate [cytosol] <=> h2o [endoplasmic reticulum] + 4-oxoglutaramate [cytosol] | several | - | Tat or Nit2 | -
ALAR: alanine racemase | l-alanine <=> d-alanine | cytosol | 5.1.1.1 | Plpbp | -
ASNN: L-asparaginase | l-asparagine + h2o => l-aspartate(1-) + ammonium | cytosol | 3.5.1.1, 3.5.1.38, 3.5.5.4 | Asrgl1 | -
ASNS1: asparagine synthase (glutamine-hydrolysing) | l-aspartate(1-) + atp c10h12n5o13p3 + h2o + l-glutamine => amp c10h12n5o7p + H+ + diphosphate + l-asparagine + l-glutamate(1-) | cytosol | 6.3.5.4 | Asns | -

Genes: Asrgl1, Asns, Got1, Got1l1, Got2, Ddo, Tat, Nit2, Plpbp